A KEGG organism pathway
Organism: Salmonella enterica subsp. enterica serovar Javiana (Prokaryotes > Bacteria > Enterobacteria > Salmonella)
The steps and any description are KEGG's general ones. This genome's genes are matched to them by orthology.

## Reactions
  Propenoyl-CoA <=> 3-Hydroxypropionyl-CoA. 3-Hydroxypropionyl-CoA <=> Propenoyl-CoA + H2O (R03045, EC 4.2.1.17). Catalysed by 3-hydroxyacyl-CoA dehydrogenase / enoyl-CoA hydratase / 3-hydroxybutyryl-CoA epimerase: fadJ (CFSAN001992_21645); 3-hydroxyacyl-CoA dehydrogenase / enoyl-CoA hydratase / 3-hydroxybutyryl-CoA epimerase / enoyl-CoA isomerase: fadB (CFSAN001992_13770).
  Oxaloacetate + Propanoyl-CoA <=> 2-Methylcitrate. 2-Methylcitrate + CoA <=> Propanoyl-CoA + Oxaloacetate + H2O (R00931, EC 2.3.3.5). Catalysed by 2-methylcitrate synthase: CFSAN001992_09350.
  2-Methylcitrate => (Z)-But-2-ene-1,2,3-tricarboxylate. 2-Methylcitrate <=> (Z)-But-2-ene-1,2,3-tricarboxylate + H2O (R04424, EC 4.2.1.79). Catalysed by 2-methylcitrate dehydratase: prpD (CFSAN001992_09345).
  (Z)-But-2-ene-1,2,3-tricarboxylate <=> (2S,3R)-3-Hydroxybutane-1,2,3-tricarboxylate. (2S,3R)-3-Hydroxybutane-1,2,3-tricarboxylate <=> (Z)-But-2-ene-1,2,3-tricarboxylate + H2O (R04425, EC 4.2.1.99). Catalysed by aconitate hydratase 2 / 2-methylisocitrate dehydratase: CFSAN001992_10200; aconitate hydratase A / 2-methylisocitrate dehydratase: CFSAN001992_02925.
  (2S,3R)-3-Hydroxybutane-1,2,3-tricarboxylate <=> Succinate. (2S,3R)-3-Hydroxybutane-1,2,3-tricarboxylate <=> Pyruvate + Succinate (R00409, EC 4.1.3.30). Catalysed by isocitrate/methylisocitrate lyase: CFSAN001992_12860; methylisocitrate lyase: prpB (CFSAN001992_09355).
  Propanoyl-CoA <=> Propionyladenylate. Propionyladenylate + CoA <=> AMP + Propanoyl-CoA (R00926, EC 6.2.1.1, 6.2.1.17). Catalysed by acetyl-CoA synthetase: CFSAN001992_12500; propionyl-CoA synthetase: prpE (CFSAN001992_09340).
  Propionyladenylate <=> Propanoate. ATP + Propanoate <=> Diphosphate + Propionyladenylate (R01354, EC 6.2.1.1, 6.2.1.17). Catalysed by acetyl-CoA synthetase: CFSAN001992_12500; propionyl-CoA synthetase: prpE.
  Propanoyl phosphate <=> Propanoyl-CoA. Propanoyl-CoA + Orthophosphate <=> Propanoyl phosphate + CoA (R00921, EC 2.3.1.222, 2.3.1.8). Catalysed by phosphate acetyltransferase: CFSAN001992_21895; phosphate propanoyltransferase: CFSAN001992_01200.
  2-Oxobutanoate <=> Propanoyl-CoA. 2-Oxobutanoate + CoA <=> Propanoyl-CoA + Formate (R06987, EC 2.3.1.54). Catalysed by formate C-acetyltransferase: CFSAN001992_06790, CFSAN001992_17330.
  Enzyme N6-(dihydrolipoyl)lysine => Enzyme N6-(lipoyl)lysine. Enzyme N6-(dihydrolipoyl)lysine + NAD+ <=> Enzyme N6-(lipoyl)lysine + NADH + H+ (R07618, EC 1.8.1.4). Catalysed by dihydrolipoyl dehydrogenase: CFSAN001992_10220.
  Propanoate <=> Propanoyl phosphate. ATP + Propanoate <=> ADP + Propanoyl phosphate (R01353, EC 2.7.2.1, 2.7.2.15). Catalysed by acetate kinase: CFSAN001992_21900; propionate kinase: CFSAN001992_17325; propionate kinase: CFSAN001992_01150.
  Propenoyl-CoA => Propanoyl-CoA. Propanoyl-CoA + NADP+ <=> Propenoyl-CoA + NADPH + H+ (R00919, EC 1.3.1.-). Catalysed by acrylyl-CoA reductase (NADPH): CFSAN001992_16670.
  beta-Alanine <=> 3-Oxopropanoate. beta-Alanine + 2-Oxoglutarate <=> 3-Oxopropanoate + L-Glutamate (R00908, EC 2.6.1.19). Catalysed by 4-aminobutyrate aminotransferase / (S)-3-amino-2-methylpropionate transaminase / 5-aminovalerate transaminase: CFSAN001992_19560.
  Acetyl-CoA => Malonyl-CoA. ATP + Acetyl-CoA + HCO3- <=> ADP + Orthophosphate + Malonyl-CoA (R00742, EC 6.4.1.2). Catalysed by acetyl-CoA carboxylase, biotin carboxylase subunit: CFSAN001992_16650; acetyl-CoA carboxylase carboxyl transferase subunit alpha: CFSAN001992_09815; acetyl-CoA carboxylase carboxyl transferase subunit beta: CFSAN001992_21750; acetyl-CoA carboxylase biotin carboxyl carrier protein: CFSAN001992_16655.
  Succinate <=> Succinyl-CoA. ATP + Succinate + CoA <=> ADP + Orthophosphate + Succinyl-CoA (R00405, EC 6.2.1.5). Catalysed by succinyl-CoA synthetase alpha subunit: CFSAN001992_07695; succinyl-CoA synthetase beta subunit: sucC (CFSAN001992_07700).
  Glycerone phosphate => Methylglyoxal. Glycerone phosphate <=> Methylglyoxal + Orthophosphate (R01016, EC 4.2.3.3). Catalysed by methylglyoxal synthase: mgsA (CFSAN001992_06550).
  Methylglyoxal => Hydroxyacetone. Methylglyoxal + NADPH + H+ <=> Hydroxyacetone + NADP+ (R02528, EC 1.1.1.-). Catalysed by NADP-dependent alcohol dehydrogenase: CFSAN001992_17725.
  Hydroxyacetone => Propane-1,2-diol. Propane-1,2-diol + NAD+ <=> Hydroxyacetone + NADH + H+ (R10717, EC 1.1.1.6). Catalysed by glycerol dehydrogenase: gldA (CFSAN001992_13145).
  Propane-1,2-diol <=> (S)-Lactaldehyde. Propane-1,2-diol + NAD+ <=> (S)-Lactaldehyde + NADH + H+ (R02257, EC 1.1.1.77). Catalysed by lactaldehyde reductase: CFSAN001992_18700.
  (S)-Lactaldehyde <=> Methylglyoxal. (S)-Lactaldehyde + NAD+ <=> Methylglyoxal + NADH + H+ (R10715, EC 1.1.1.6). Catalysed by glycerol dehydrogenase: gldA.
  Propane-1,2-diol => Propanal. Propane-1,2-diol <=> Propanal + H2O (R02376, EC 4.2.1.28). Catalysed by propanediol dehydratase large subunit: pduC (CFSAN001992_01235); propanediol dehydratase medium subunit: pduD (CFSAN001992_01230); propanediol dehydratase small subunit: pduE (CFSAN001992_01225).
  Propanal => Propane-1-ol. Propane-1-ol + NAD+ <=> Propanal + NADH + H+ (R02377, EC 1.1.1.202). Catalysed by 1-propanol dehydrogenase: CFSAN001992_01175.
  Propanal => Propanoyl-CoA. Propanal + NAD+ + CoA <=> Propanoyl-CoA + NADH + H+ (R09097, EC 1.2.1.87). Catalysed by propionaldehyde dehydrogenase: CFSAN001992_01180.

Name of this pathway: Propanoate metabolism - Salmonella enterica subsp. enterica serovar Javiana
KEGG pathway senj00640
Class: Metabolism > Carbohydrate metabolism

## Modules complete in this genome
  Methylcitrate cycle (M00982)
